A KEGG organism pathway
Organism: Pullulanibacillus sp. KACC 23026 (Prokaryotes > Bacteria > Bacilli > Pullulanibacillus)
Projected from a reference pathway through KEGG orthologs, so not all of it need apply to this organism.

Reaction sequence 1
1) GTP => 2,5-Diamino-6-(5-phospho-D-ribosylamino)pyrimidin-4(3H)-one. GTP + 4 H2O <=> Formate + 2,5-Diamino-6-(5-phospho-D-ribosylamino)pyrimidin-4(3H)-one + 2 Orthophosphate (R00425, EC 3.5.4.25). Catalysed by 3,4-dihydroxy 2-butanone 4-phosphate synthase / GTP cyclohydrolase II: PU629_18555.
2) 2,5-Diamino-6-(5-phospho-D-ribosylamino)pyrimidin-4(3H)-one => 5-Amino-6-(5'-phosphoribosylamino)uracil. 2,5-Diamino-6-(5-phospho-D-ribosylamino)pyrimidin-4(3H)-one + H2O <=> 5-Amino-6-(5'-phosphoribosylamino)uracil + Ammonia (R03459, EC 3.5.4.26). Catalysed by diaminohydroxyphosphoribosylaminopyrimidine deaminase / 5-amino-6-(5-phosphoribosylamino)uracil reductase: ribD (PU629_18565).
3) 5-Amino-6-(5'-phosphoribosylamino)uracil => 5-Amino-6-(5'-phospho-D-ribitylamino)uracil. 5-Amino-6-(5'-phospho-D-ribitylamino)uracil + NADP+ <=> 5-Amino-6-(5'-phosphoribosylamino)uracil + NADPH + H+ (R03458, EC 1.1.1.193). Catalysed by diaminohydroxyphosphoribosylaminopyrimidine deaminase / 5-amino-6-(5-phosphoribosylamino)uracil reductase: ribD.
4) 5-Amino-6-(5'-phospho-D-ribitylamino)uracil => 5-Amino-6-(1-D-ribitylamino)uracil. 5-Amino-6-(5'-phospho-D-ribitylamino)uracil + H2O <=> 5-Amino-6-(1-D-ribitylamino)uracil + Orthophosphate (R07280, EC 3.1.3.104). Catalysed by 5-amino-6-(5-phospho-D-ribitylamino)uracil phosphatase: PU629_02145, PU629_17710.
5) New starting compound: D-Ribulose 5-phosphate => L-3,4-Dihydroxybutan-2-one 4-phosphate. D-Ribulose 5-phosphate <=> L-3,4-Dihydroxybutan-2-one 4-phosphate + Formate (R07281, EC 4.1.99.12). Catalysed by 3,4-dihydroxy 2-butanone 4-phosphate synthase / GTP cyclohydrolase II: PU629_18555.
6) 5-Amino-6-(1-D-ribitylamino)uracil + L-3,4-Dihydroxybutan-2-one 4-phosphate => 6,7-Dimethyl-8-(D-ribityl)lumazine. 5-Amino-6-(1-D-ribitylamino)uracil + L-3,4-Dihydroxybutan-2-one 4-phosphate <=> 6,7-Dimethyl-8-(D-ribityl)lumazine + 2 H2O + Orthophosphate (R04457, EC 2.5.1.78). Catalysed by 6,7-dimethyl-8-ribityllumazine synthase: ribE (PU629_18550).
7) 6,7-Dimethyl-8-(D-ribityl)lumazine => Riboflavin. 2 6,7-Dimethyl-8-(D-ribityl)lumazine <=> Riboflavin + 5-Amino-6-(1-D-ribitylamino)uracil (R00066, EC 2.5.1.9). Catalysed by riboflavin synthase: ribE (PU629_18560).
8) Riboflavin => FMN. ATP + Riboflavin <=> ADP + FMN (R00549, EC 2.7.1.26). Catalysed by riboflavin kinase / FMN adenylyltransferase: PU629_12760, ribF (PU629_15640).
9) FMN => FAD. ATP + FMN <=> Diphosphate + FAD (R00161, EC 2.7.7.2). Catalysed by riboflavin kinase / FMN adenylyltransferase: PU629_12760, ribF.

Reaction sequence 2
1) Chorismate <=> Isochorismate (R01717, EC 5.4.4.2). Catalysed by menaquinone-specific isochorismate synthase: PU629_17925.
2) Isochorismate => 2-Succinyl-5-enolpyruvyl-6-hydroxy-3-cyclohexene-1-carboxylate. Isochorismate + 2-Oxoglutarate <=> 2-Succinyl-5-enolpyruvyl-6-hydroxy-3-cyclohexene-1-carboxylate + CO2 (R08165, EC 2.2.1.9). Catalysed by 2-succinyl-5-enolpyruvyl-6-hydroxy-3-cyclohexene-1-carboxylate synthase: menD (PU629_17920).
3) 2-Succinyl-5-enolpyruvyl-6-hydroxy-3-cyclohexene-1-carboxylate => (1R,6R)-6-Hydroxy-2-succinylcyclohexa-2,4-diene-1-carboxylate. 2-Succinyl-5-enolpyruvyl-6-hydroxy-3-cyclohexene-1-carboxylate <=> (1R,6R)-6-Hydroxy-2-succinylcyclohexa-2,4-diene-1-carboxylate + Pyruvate (R08166, EC 4.2.99.20). Catalysed by 2-succinyl-6-hydroxy-2,4-cyclohexadiene-1-carboxylate synthase: menH (PU629_17915).
4) (1R,6R)-6-Hydroxy-2-succinylcyclohexa-2,4-diene-1-carboxylate => 2-Succinylbenzoate. 2-Succinylbenzoate + H2O <=> (1R,6R)-6-Hydroxy-2-succinylcyclohexa-2,4-diene-1-carboxylate (R04031, EC 4.2.1.113). Catalysed by o-succinylbenzoate synthase: menC (PU629_01010).
5) 2-Succinylbenzoate => 2-Succinylbenzoyl-CoA. ATP + 2-Succinylbenzoate + CoA <=> AMP + Diphosphate + 2-Succinylbenzoyl-CoA (R04030, EC 6.2.1.26). Catalysed by o-succinylbenzoate---CoA ligase: PU629_17895.
6) 2-Succinylbenzoyl-CoA => 1,4-Dihydroxy-2-naphthoyl-CoA. 2-Succinylbenzoyl-CoA <=> 1,4-Dihydroxy-2-naphthoyl-CoA + H2O (R07263, EC 4.1.3.36). Catalysed by naphthoate synthase: menB (PU629_17910).
7) 1,4-Dihydroxy-2-naphthoyl-CoA => 1,4-Dihydroxy-2-naphthoate. 1,4-Dihydroxy-2-naphthoyl-CoA + H2O <=> 1,4-Dihydroxy-2-naphthoate + CoA (R07262, EC 3.1.2.28). Catalysed by 1,4-dihydroxy-2-naphthoyl-CoA hydrolase: PU629_15050.
8) 1,4-Dihydroxy-2-naphthoate + all-trans-Polyprenyl diphosphate => Demethylmenaquinol. all-trans-Polyprenyl diphosphate + 1,4-Dihydroxy-2-naphthoate <=> Demethylmenaquinol + Diphosphate + CO2 (R10757, EC 2.5.1.74). Catalysed by 1,4-dihydroxy-2-naphthoate polyprenyltransferase: PU629_17930.
9) Demethylmenaquinol => Menaquinol. Demethylmenaquinol + S-Adenosyl-L-methionine <=> Menaquinol + S-Adenosyl-L-homocysteine (R09736, EC 2.1.1.163). Catalysed by demethylmenaquinone methyltransferase / 2-methoxy-6-polyprenyl-1,4-benzoquinol methylase: PU629_14535.

Reaction sequence 3
1) L-Glutamyl-tRNA(Glu) => (S)-4-Amino-5-oxopentanoate. L-Glutamyl-tRNA(Glu) + NADPH + H+ <=> (S)-4-Amino-5-oxopentanoate + tRNA(Glu) + NADP+ (R04109, EC 1.2.1.70). Catalysed by glutamyl-tRNA reductase: hemA (PU629_06615).
2) (S)-4-Amino-5-oxopentanoate => 5-Aminolevulinate. 5-Aminolevulinate <=> (S)-4-Amino-5-oxopentanoate (R02272, EC 5.4.3.8). Catalysed by glutamate-1-semialdehyde 2,1-aminomutase: hemL (PU629_06640), PU629_19565.
3) 5-Aminolevulinate => Porphobilinogen. 2 5-Aminolevulinate <=> Porphobilinogen + 2 H2O (R00036, EC 4.2.1.24). Catalysed by porphobilinogen synthase: hemB (PU629_06635).
4) Porphobilinogen => Hydroxymethylbilane. 4 Porphobilinogen + H2O <=> Hydroxymethylbilane + 4 Ammonia (R00084, EC 2.5.1.61). Catalysed by hydroxymethylbilane synthase: hemC (PU629_06625).
5) Hydroxymethylbilane => Uroporphyrinogen III. Hydroxymethylbilane <=> Uroporphyrinogen III + H2O (R03165, EC 4.2.1.75). Catalysed by uroporphyrinogen-III synthase: PU629_06630.
6) Uroporphyrinogen III => Coproporphyrinogen III. Uroporphyrinogen III <=> Coproporphyrinogen III + 4 CO2 (R03197, EC 4.1.1.37). Catalysed by uroporphyrinogen decarboxylase: hemE (PU629_18140).
7) Coproporphyrinogen III => Coproporphyrin III. Coproporphyrinogen III + 3 Oxygen <=> Coproporphyrin III + 3 Hydrogen peroxide (R04178, EC 1.3.3.15). Catalysed by protoporphyrinogen/coproporphyrinogen III oxidase: hemY (PU629_18130).
8) Coproporphyrin III => Fe-coproporphyrin III. Fe-coproporphyrin III + 2 H+ <=> Coproporphyrin III + Fe2+ (R11329, EC 4.99.1.9). Catalysed by protoporphyrin/coproporphyrin ferrochelatase: hemH (PU629_18135).
9) Fe-coproporphyrin III => Heme. Fe-coproporphyrin III + 2 Hydrogen peroxide <=> Heme + 2 CO2 + 4 H2O (R11522, EC 1.3.98.5). Catalysed by hydrogen peroxide-dependent heme synthase: PU629_01490.

Reaction sequence 4
1) L-Glutamyl-tRNA(Glu) => (S)-4-Amino-5-oxopentanoate. Reaction R04109 (hemA), as in step 1 of reaction sequence 3.
2) (S)-4-Amino-5-oxopentanoate => 5-Aminolevulinate. Reaction R02272 (hemL, PU629_19565), as in step 2 of reaction sequence 3.
3) 5-Aminolevulinate => Porphobilinogen. Reaction R00036 (hemB), as in step 3 of reaction sequence 3.
4) Porphobilinogen => Hydroxymethylbilane. Reaction R00084 (hemC), as in step 4 of reaction sequence 3.
5) Hydroxymethylbilane => Uroporphyrinogen III. Reaction R03165 (PU629_06630), as in step 5 of reaction sequence 3.
6) Uroporphyrinogen III => Precorrin 2. 2 S-Adenosyl-L-methionine + Uroporphyrinogen III <=> 2 S-Adenosyl-L-homocysteine + Precorrin 2 (R03194, EC 2.1.1.107). Catalysed by uroporphyrin-III C-methyltransferase: cobA (PU629_01135).
7) Precorrin 2 => Sirohydrochlorin. Precorrin 2 + NAD+ <=> Sirohydrochlorin + NADH + H+ (R03947, EC 1.3.1.76). Catalysed by precorrin-2 dehydrogenase: PU629_01145.
8) Sirohydrochlorin => Siroheme. Siroheme + 2 H+ <=> Fe2+ + Sirohydrochlorin (R02864, EC 4.99.1.4). Catalysed by sirohydrochlorin ferrochelatase: PU629_01140.

Reaction sequence 5 (genes listed for only part of it)
1) GTP => Formamidopyrimidine nucleoside triphosphate. GTP + H2O <=> Formamidopyrimidine nucleoside triphosphate (R00428, EC 3.5.4.16). Catalysed by GTP cyclohydrolase IA: folE (PU629_14550), folE (PU629_20620).
2) Formamidopyrimidine nucleoside triphosphate => 2,5-Diaminopyrimidine nucleoside triphosphate. Formamidopyrimidine nucleoside triphosphate + H2O <=> 2,5-Diaminopyrimidine nucleoside triphosphate + Formate (R05046, EC 3.5.4.16). Catalysed by GTP cyclohydrolase IA: folE.
3) 2,5-Diaminopyrimidine nucleoside triphosphate <=> 2,5-Diamino-6-(5'-triphosphoryl-3',4'-trihydroxy-2'-oxopentyl)-amino-4-oxopyrimidine (R05048, EC 3.5.4.16). Catalysed by GTP cyclohydrolase IA: folE.
4) 2,5-Diamino-6-(5'-triphosphoryl-3',4'-trihydroxy-2'-oxopentyl)-amino-4-oxopyrimidine => 7,8-Dihydroneopterin 3'-triphosphate. 7,8-Dihydroneopterin 3'-triphosphate + H2O <=> 2,5-Diamino-6-(5'-triphosphoryl-3',4'-trihydroxy-2'-oxopentyl)-amino-4-oxopyrimidine (R04639, EC 3.5.4.16). Catalysed by GTP cyclohydrolase IA: folE.
5) 7,8-Dihydroneopterin 3'-triphosphate => Dihydroneopterin phosphate. 7,8-Dihydroneopterin 3'-triphosphate + H2O <=> Dihydroneopterin phosphate + Diphosphate (R04638, EC 3.6.1.67). Catalysed by dihydroneopterin triphosphate diphosphatase: PU629_09075.
6) Dihydroneopterin phosphate => 7,8-Dihydroneopterin. Reaction R04621. No gene is listed for this step.
7) 7,8-Dihydroneopterin => 6-(Hydroxymethyl)-7,8-dihydropterin. 7,8-Dihydroneopterin <=> Glycolaldehyde + 6-(Hydroxymethyl)-7,8-dihydropterin (R03504, EC 4.1.2.25). Catalysed by 7,8-dihydroneopterin aldolase/epimerase/oxygenase: folB (PU629_22025).
8) 6-(Hydroxymethyl)-7,8-dihydropterin => 6-Hydroxymethyl-7,8-dihydropterin diphosphate. ATP + 6-(Hydroxymethyl)-7,8-dihydropterin <=> AMP + 6-Hydroxymethyl-7,8-dihydropterin diphosphate (R03503, EC 2.7.6.3). Catalysed by 2-amino-4-hydroxy-6-hydroxymethyldihydropteridine diphosphokinase: folK (PU629_22020).
9) From the product of step 7: 6-(Hydroxymethyl)-7,8-dihydropterin => Dihydropteroate. 6-(Hydroxymethyl)-7,8-dihydropterin + 4-Aminobenzoate <=> Dihydropteroate + H2O (R03066, EC 2.5.1.15). Catalysed by dihydropteroate synthase: folP (PU629_22030).
10) From the product of step 8: 6-Hydroxymethyl-7,8-dihydropterin diphosphate => Dihydropteroate. 6-Hydroxymethyl-7,8-dihydropterin diphosphate + 4-Aminobenzoate <=> Diphosphate + Dihydropteroate (R03067, EC 2.5.1.15). Catalysed by dihydropteroate synthase: folP.
11) Dihydropteroate => Dihydrofolate. ATP + Dihydropteroate + L-Glutamate <=> ADP + Orthophosphate + Dihydrofolate (R02237, EC 6.3.2.12, 6.3.2.17). Catalysed by dihydrofolate synthase / folylpolyglutamate synthase: PU629_06665.
12) Dihydrofolate <=> Tetrahydrofolate. Tetrahydrofolate + NAD+ <=> Dihydrofolate + NADH + H+ (R00936, EC 1.5.1.3). Catalysed by dihydrofolate reductase: PU629_09425, PU629_11770. Alternatively: Tetrahydrofolate + NADP+ <=> Dihydrofolate + NADPH + H+ (R00939, EC 1.5.1.3). Catalysed by dihydrofolate reductase: PU629_09425, PU629_11770.

Reaction sequence 6
1) UMP <=> UDP. ATP + UMP <=> ADP + UDP (R00158, EC 2.7.4.22). Catalysed by uridylate kinase: pyrH (PU629_15720).
2) UDP <=> UTP. ATP + UDP <=> ADP + UTP (R00156, EC 2.7.4.6). Catalysed by nucleoside-diphosphate kinase: ndk (PU629_14525).
3) UTP => CTP. ATP + UTP + Ammonia <=> ADP + Orthophosphate + CTP (R00571, EC 6.3.4.2). Catalysed by CTP synthase: PU629_01650. Alternatively: ATP + UTP + L-Glutamine + H2O <=> ADP + Orthophosphate + CTP + L-Glutamate (R00573, EC 6.3.4.2). Catalysed by CTP synthase: PU629_01650.
4) CTP <=> CDP. ATP + CDP <=> ADP + CTP (R00570, EC 2.7.4.6). Catalysed by nucleoside-diphosphate kinase: ndk.

Reaction sequence 7
1) L-Aspartate => Iminoaspartate. L-Aspartate + Oxygen <=> Iminoaspartate + Hydrogen peroxide (R00481, EC 1.4.3.16). Catalysed by L-aspartate oxidase: nadB (PU629_19940).
2) Iminoaspartate => Quinolinate. Quinolinate + 2 H2O + Orthophosphate <=> Iminoaspartate + Glycerone phosphate (R04292, EC 2.5.1.72). Catalysed by quinolinate synthase: nadA (PU629_19950).
3) Quinolinate => Nicotinate D-ribonucleotide. Nicotinate D-ribonucleotide + Diphosphate + CO2 <=> Quinolinate + 5-Phospho-alpha-D-ribose 1-diphosphate (R03348, EC 2.4.2.19). Catalysed by nicotinate-nucleotide pyrophosphorylase (carboxylating): nadC (PU629_19945).
4) Nicotinate D-ribonucleotide => Deamino-NAD+. ATP + Nicotinate D-ribonucleotide <=> Diphosphate + Deamino-NAD+ (R03005, EC 2.7.7.18). Catalysed by nicotinate-nucleotide adenylyltransferase: PU629_07515.
5) Deamino-NAD+ => NAD+. ATP + Deamino-NAD+ + Ammonia <=> AMP + Diphosphate + NAD+ (R00189, EC 6.3.1.5). Catalysed by NAD+ synthase: nadE (PU629_05040).

Reaction sequence 8
1) L-Valine <=> 3-Methyl-2-oxobutanoic acid. L-Valine + 2-Oxoglutarate <=> 3-Methyl-2-oxobutanoic acid + L-Glutamate (R01214, EC 2.6.1.42). Catalysed by branched-chain amino acid aminotransferase: PU629_16920.
2) 3-Methyl-2-oxobutanoic acid => 2-Dehydropantoate. 5,10-Methylenetetrahydrofolate + 3-Methyl-2-oxobutanoic acid + H2O <=> Tetrahydrofolate + 2-Dehydropantoate (R01226, EC 2.1.2.11). Catalysed by 3-methyl-2-oxobutanoate hydroxymethyltransferase: panB (PU629_14330).
3) 2-Dehydropantoate => (R)-Pantoate. (R)-Pantoate + NADP+ <=> 2-Dehydropantoate + NADPH + H+ (R02472, EC 1.1.1.169). Catalysed by 2-dehydropantoate 2-reductase: PU629_16185.
4) New starting compound: L-Aspartate => beta-Alanine. L-Aspartate <=> beta-Alanine + CO2 (R00489, EC 4.1.1.11). Catalysed by aspartate 1-decarboxylase: PU629_14320.
5) (R)-Pantoate + beta-Alanine => Pantothenate. ATP + (R)-Pantoate + beta-Alanine <=> AMP + Diphosphate + Pantothenate (R02473, EC 6.3.2.1). Catalysed by pantoate--beta-alanine ligase: panC (PU629_14325).

Reaction sequence 9
1) Pantothenate => D-4'-Phosphopantothenate. ATP + Pantothenate <=> ADP + D-4'-Phosphopantothenate (R03018, EC 2.7.1.33). Catalysed by type I pantothenate kinase: coaA (PU629_18110); type III pantothenate kinase: PU629_22045.
2) D-4'-Phosphopantothenate => (R)-4'-Phosphopantothenoyl-L-cysteine. CTP + D-4'-Phosphopantothenate + L-Cysteine <=> CMP + Diphosphate + (R)-4'-Phosphopantothenoyl-L-cysteine (R04231, EC 6.3.2.5). Catalysed by phosphopantothenoylcysteine decarboxylase / phosphopantothenate---cysteine ligase: coaBC (PU629_15950).
3) (R)-4'-Phosphopantothenoyl-L-cysteine => Pantetheine 4'-phosphate. (R)-4'-Phosphopantothenoyl-L-cysteine <=> Pantetheine 4'-phosphate + CO2 (R03269, EC 4.1.1.36). Catalysed by phosphopantothenoylcysteine decarboxylase / phosphopantothenate---cysteine ligase: coaBC.
4) Pantetheine 4'-phosphate => Dephospho-CoA. ATP + Pantetheine 4'-phosphate <=> Diphosphate + Dephospho-CoA (R03035, EC 2.7.7.3). Catalysed by pantetheine-phosphate adenylyltransferase: coaD (PU629_16245).
5) Dephospho-CoA => CoA. ATP + Dephospho-CoA <=> ADP + CoA (R00130, EC 2.7.1.24). Catalysed by dephospho-CoA kinase: coaE (PU629_05970).

Reaction sequence 10
1) GTP => (8S)-3',8-Cyclo-7,8-dihydroguanosine 5'-triphosphate. GTP + S-Adenosyl-L-methionine + Reduced acceptor <=> (8S)-3',8-Cyclo-7,8-dihydroguanosine 5'-triphosphate + 5'-Deoxyadenosine + L-Methionine + Acceptor (R09394, EC 4.1.99.22). Catalysed by GTP 3',8-cyclase: moaA (PU629_08020).
2) (8S)-3',8-Cyclo-7,8-dihydroguanosine 5'-triphosphate => Precursor Z. (8S)-3',8-Cyclo-7,8-dihydroguanosine 5'-triphosphate + H2O <=> Precursor Z + Diphosphate (R11372, EC 4.6.1.17). Catalysed by cyclic pyranopterin monophosphate synthase: moaC (PU629_20790).
3) Precursor Z => Molybdopterin. Precursor Z + 2 Thiocarboxy-[sulfur-carrier protein] <=> Molybdopterin + 2 Sulfur-carrier protein (R09395, EC 2.8.1.12). Catalysed by molybdopterin synthase catalytic subunit: PU629_17670.
4) Molybdopterin => Adenylated molybdopterin. ATP + Molybdopterin <=> Diphosphate + Adenylated molybdopterin (R09726, EC 2.7.7.75). Catalysed by molybdopterin adenylyltransferase: PU629_05825.
5) Adenylated molybdopterin => Molybdoenzyme molybdenum cofactor. Adenylated molybdopterin + Molybdate <=> Molybdoenzyme molybdenum cofactor + AMP + H2O (R09735, EC 2.10.1.1). Catalysed by molybdopterin molybdotransferase: PU629_17680.

Reaction sequence 11
1) IMP => N6-(1,2-Dicarboxyethyl)-AMP. GTP + IMP + L-Aspartate <=> GDP + Orthophosphate + N6-(1,2-Dicarboxyethyl)-AMP (R01135, EC 6.3.4.4). Catalysed by adenylosuccinate synthase: PU629_00155, PU629_08740.
2) N6-(1,2-Dicarboxyethyl)-AMP => AMP. N6-(1,2-Dicarboxyethyl)-AMP <=> Fumarate + AMP (R01083, EC 4.3.2.2). Catalysed by adenylosuccinate lyase: purB (PU629_20240).
3) AMP => ADP. ATP + AMP <=> 2 ADP (R00127, EC 2.7.4.3). Catalysed by adenylate kinase: PU629_21660.
4) ADP => ATP. ATP + NDP <=> ADP + Nucleoside triphosphate (R00331, EC 2.7.4.6). Catalysed by nucleoside-diphosphate kinase: ndk.

Reaction sequence 12
1) Tetrahydrofolate => 5,10-Methylenetetrahydrofolate. 5,10-Methylenetetrahydrofolate + Glycine + H2O <=> Tetrahydrofolate + L-Serine (R00945, EC 2.1.2.1). Catalysed by glycine hydroxymethyltransferase: PU629_01730.
2) 5,10-Methylenetetrahydrofolate <=> 5,10-Methenyltetrahydrofolate. 5,10-Methylenetetrahydrofolate + NADP+ <=> 5,10-Methenyltetrahydrofolate + NADPH (R01220, EC 1.5.1.5). Catalysed by methylenetetrahydrofolate dehydrogenase (NADP+) / methenyltetrahydrofolate cyclohydrolase: PU629_03940, folD (PU629_08150).
3) 5,10-Methenyltetrahydrofolate <=> 10-Formyltetrahydrofolate. 5,10-Methenyltetrahydrofolate + H2O <=> 10-Formyltetrahydrofolate + H+ (R01655, EC 3.5.4.9). Catalysed by methylenetetrahydrofolate dehydrogenase (NADP+) / methenyltetrahydrofolate cyclohydrolase: PU629_03940, folD.
4) 10-Formyltetrahydrofolate => Tetrahydrofolate. Tetrahydrofolate + Formate + ATP <=> ADP + Orthophosphate + 10-Formyltetrahydrofolate (R00943, EC 6.3.4.3). Catalysed by formate--tetrahydrofolate ligase: PU629_11810.

Reaction sequence 13
1) Octanoyl-[acp] => [Glycine cleavage system H]-N6-octanoyl-L-lysine. Octanoyl-[acp] + Glycine cleavage system H <=> [Glycine cleavage system H]-N6-octanoyl-L-lysine + Acyl-carrier protein (R12428, EC 2.3.1.181). Catalysed by lipoyl(octanoyl) transferase: PU629_05070.
2) [Glycine cleavage system H]-N6-octanoyl-L-lysine => Dihydrolipoylprotein. [Glycine cleavage system H]-N6-octanoyl-L-lysine + [Fe-S] cluster scaffold protein carrying a [4Fe-4S]2+ cluster + 2 S-Adenosyl-L-methionine + 2 Reduced [2Fe-2S] ferredoxin + 8 H+ <=> Dihydrolipoylprotein + [Fe-S] cluster scaffold protein + 2 Hydrogen sulfide + 4 Fe2+ + 2 L-Methionine + 2 5'-Deoxyadenosine + 2 Oxidized [2Fe-2S] ferredoxin (R12424, EC 2.8.1.8). Catalysed by lipoyl synthase: lipA (PU629_05075).
3) Dihydrolipoylprotein => Enzyme N6-(dihydrolipoyl)lysine. Dihydrolipoylprotein + Lipoyl-carrier protein E2 <=> Glycine cleavage system H + Enzyme N6-(dihydrolipoyl)lysine (R12432, EC 2.3.1.204). Catalysed by lipoyl-[GcvH]:protein N-lipoyltransferase: PU629_01495.

Reaction sequence 14 (genes listed for only part of it)
1) L-Glutamate => L-Glutamyl-tRNA(Glu). tRNA(Glu) + L-Glutamate + ATP <=> L-Glutamyl-tRNA(Glu) + Diphosphate + AMP (R05578, EC 6.1.1.24). Catalysed by nondiscriminating glutamyl-tRNA synthetase: gltX (PU629_21880).
2) L-Glutamyl-tRNA(Glu) => (S)-4-Amino-5-oxopentanoate. Reaction R04109 (hemA), as in step 1 of reaction sequence 3.
3) (S)-4-Amino-5-oxopentanoate => 5-Aminolevulinate. Reaction R02272 (hemL, PU629_19565), as in step 2 of reaction sequence 3.
4) 5-Aminolevulinate => Porphobilinogen. Reaction R00036 (hemB), as in step 3 of reaction sequence 3.
5) Porphobilinogen => Hydroxymethylbilane. Reaction R00084 (hemC), as in step 4 of reaction sequence 3.
6) Hydroxymethylbilane => Uroporphyrinogen III. Reaction R03165 (PU629_06630), as in step 5 of reaction sequence 3.
7) Uroporphyrinogen III => Coproporphyrinogen III. Reaction R03197 (hemE), as in step 6 of reaction sequence 3.
8) Coproporphyrinogen III => Protoporphyrinogen IX. Reaction R03220 or R06895. No gene is listed for this step.
9) Protoporphyrinogen IX => Protoporphyrin. Protoporphyrinogen IX + 3 Oxygen <=> Protoporphyrin + 3 Hydrogen peroxide (R03222, EC 1.3.3.4). Catalysed by protoporphyrinogen/coproporphyrinogen III oxidase: hemY.
10) Protoporphyrin => Heme. Protoporphyrin + Fe2+ <=> Heme + 2 H+ (R00310, EC 4.98.1.1). Catalysed by protoporphyrin/coproporphyrin ferrochelatase: hemH.

Reaction sequence 15 (genes listed for only part of it)
1) Malonyl-[acyl-carrier protein] => Malonyl-[acp] methyl ester. Reaction R09543. No gene is listed for this step.
2) Malonyl-[acp] methyl ester => 3-Ketoglutaryl-[acp] methyl ester. Malonyl-[acp] methyl ester + Malonyl-[acyl-carrier protein] <=> 3-Ketoglutaryl-[acp] methyl ester + CO2 + Acyl-carrier protein (R10115, EC 2.3.1.179). Catalysed by 3-oxoacyl-[acyl-carrier-protein] synthase II: PU629_12470, fabF (PU629_12580), fabF (PU629_17645), fabF (PU629_20000).
3) 3-Ketoglutaryl-[acp] methyl ester => 3-Hydroxyglutaryl-[acp] methyl ester. 3-Ketoglutaryl-[acp] methyl ester + NADPH + H+ <=> 3-Hydroxyglutaryl-[acp] methyl ester + NADP+ (R10116, EC 1.1.1.100). Catalysed by 3-oxoacyl-[acyl-carrier protein] reductase: PU629_02595, PU629_05830, PU629_09885, PU629_11530, PU629_11660, PU629_15530, fabG (PU629_15855).
4) 3-Hydroxyglutaryl-[acp] methyl ester => Enoylglutaryl-[acp] methyl ester. 3-Hydroxyglutaryl-[acp] methyl ester <=> Enoylglutaryl-[acp] methyl ester + H2O (R10117, EC 4.2.1.59). Catalysed by 3-hydroxyacyl-[acyl-carrier-protein] dehydratase: fabZ (PU629_01895).
5) Enoylglutaryl-[acp] methyl ester => Glutaryl-[acp] methyl ester. Enoylglutaryl-[acp] methyl ester + NADPH + H+ <=> Glutaryl-[acp] methyl ester + NADP+ (R10118, EC 1.3.1.10). Catalysed by enoyl-[acyl-carrier protein] reductase I: fabI (PU629_17515).
6) Glutaryl-[acp] methyl ester => 3-Ketopimeloyl-[acp] methyl ester. Glutaryl-[acp] methyl ester + Malonyl-[acyl-carrier protein] <=> 3-Ketopimeloyl-[acp] methyl ester + CO2 + Acyl-carrier protein (R10119, EC 2.3.1.179). Catalysed by 3-oxoacyl-[acyl-carrier-protein] synthase II: PU629_12470, fabF.
7) 3-Ketopimeloyl-[acp] methyl ester => 3-Hydroxypimeloyl-[acp] methyl ester. 3-Ketopimeloyl-[acp] methyl ester + NADPH + H+ <=> 3-Hydroxypimeloyl-[acp] methyl ester + NADP+ (R10120, EC 1.1.1.100). Catalysed by 3-oxoacyl-[acyl-carrier protein] reductase: PU629_02595, PU629_05830, PU629_09885, PU629_11530, PU629_11660, PU629_15530, fabG.
8) 3-Hydroxypimeloyl-[acp] methyl ester => Enoylpimeloyl-[acp] methyl ester. 3-Hydroxypimeloyl-[acp] methyl ester <=> Enoylpimeloyl-[acp] methyl ester + H2O (R10121, EC 4.2.1.59). Catalysed by 3-hydroxyacyl-[acyl-carrier-protein] dehydratase: fabZ.
9) Enoylpimeloyl-[acp] methyl ester => Pimeloyl-[acyl-carrier protein] methyl ester. Enoylpimeloyl-[acp] methyl ester + NADPH + H+ <=> Pimeloyl-[acyl-carrier protein] methyl ester + NADP+ (R10122, EC 1.3.1.10). Catalysed by enoyl-[acyl-carrier protein] reductase I: fabI.
10) Pimeloyl-[acyl-carrier protein] methyl ester => Pimeloyl-[acyl-carrier protein]. Reaction R09725. No gene is listed for this step.

Reaction sequence 16 (genes listed for only part of it)
1) Sulfur-carrier protein => Adenylyl-[sulfur-carrier protein]. Sulfur-carrier protein + ATP <=> Adenylyl-[sulfur-carrier protein] + Diphosphate (R07459, EC 2.7.7.73). Catalysed by sulfur carrier protein ThiS adenylyltransferase: PU629_02910, PU629_11725.
2) Adenylyl-[sulfur-carrier protein] => Thiocarboxy-[sulfur-carrier protein]. [Enzyme]-S-sulfanylcysteine + Adenylyl-[sulfur-carrier protein] + Reduced acceptor <=> AMP + Thiocarboxy-[sulfur-carrier protein] + [Enzyme]-cysteine + Acceptor (R07461, EC 2.8.1.4). Catalysed by tRNA uracil 4-sulfurtransferase: thiI (PU629_05790).
3) New starting compound: Glycine => Iminoglycine. Glycine + Oxygen <=> Iminoglycine + Hydrogen peroxide (R07463, EC 1.4.3.19). Catalysed by glycine oxidase: thiO (PU629_02895).
4) 1-Deoxy-D-xylulose 5-phosphate + Iminoglycine + Thiocarboxy-[sulfur-carrier protein] => 2-[(2R,5Z)-2-Carboxy-4-methylthiazol-5(2H)-ylidene]ethyl phosphate. 1-Deoxy-D-xylulose 5-phosphate + Iminoglycine + Thiocarboxy-[sulfur-carrier protein] <=> 2-[(2R,5Z)-2-Carboxy-4-methylthiazol-5(2H)-ylidene]ethyl phosphate + Sulfur-carrier protein + 2 H2O (R10247, EC 2.8.1.10). Catalysed by thiazole synthase: PU629_02905.
5) 2-[(2R,5Z)-2-Carboxy-4-methylthiazol-5(2H)-ylidene]ethyl phosphate <=> 2-(2-Carboxy-4-methylthiazol-5-yl)ethyl phosphate (R09977, EC 5.3.99.10). Catalysed by thiazole tautomerase (transcriptional regulator TenI): PU629_02890.
6) New starting compound: Aminoimidazole ribotide => 4-Amino-2-methyl-5-(phosphooxymethyl)pyrimidine. Aminoimidazole ribotide + S-Adenosyl-L-methionine <=> 4-Amino-2-methyl-5-(phosphooxymethyl)pyrimidine + 5'-Deoxyadenosine + L-Methionine + Formate + CO (R03472, EC 4.1.99.17). Catalysed by phosphomethylpyrimidine synthase: thiC (PU629_18770).
7) 4-Amino-2-methyl-5-(phosphooxymethyl)pyrimidine => 4-Amino-5-hydroxymethyl-2-methylpyrimidine diphosphate. ATP + 4-Amino-2-methyl-5-(phosphooxymethyl)pyrimidine <=> ADP + 4-Amino-5-hydroxymethyl-2-methylpyrimidine diphosphate (R04509, EC 2.7.4.7). Catalysed by hydroxymethylpyrimidine/phosphomethylpyrimidine kinase: thiD (PU629_09860).
8) 4-Amino-5-hydroxymethyl-2-methylpyrimidine diphosphate + 2-(2-Carboxy-4-methylthiazol-5-yl)ethyl phosphate => Thiamin monophosphate. 4-Amino-5-hydroxymethyl-2-methylpyrimidine diphosphate + 2-(2-Carboxy-4-methylthiazol-5-yl)ethyl phosphate <=> Thiamin monophosphate + Diphosphate + CO2 (R10712, EC 2.5.1.3). Catalysed by thiamine-phosphate pyrophosphorylase: thiE (PU629_09865).
9) Thiamin monophosphate => Thiamin diphosphate. Reaction R00617. No gene is listed for this step.

Reaction sequence 17
1) L-Glutamine => Carbamoyl phosphate. 2 ATP + L-Glutamine + HCO3- + H2O <=> 2 ADP + Orthophosphate + L-Glutamate + Carbamoyl phosphate (R00575, EC 6.3.5.5). Catalysed by carbamoyl-phosphate synthase large subunit: carB (PU629_01540), carB (PU629_16005); carbamoyl-phosphate synthase small subunit: PU629_01535, PU629_16010.
2) Carbamoyl phosphate => N-Carbamoyl-L-aspartate. Carbamoyl phosphate + L-Aspartate <=> Orthophosphate + N-Carbamoyl-L-aspartate (R01397, EC 2.1.3.2). Catalysed by aspartate carbamoyltransferase catalytic subunit: PU629_16020.
3) N-Carbamoyl-L-aspartate => (S)-Dihydroorotate. (S)-Dihydroorotate + H2O <=> N-Carbamoyl-L-aspartate (R01993, EC 3.5.2.3). Catalysed by dihydroorotase: PU629_13705, PU629_16015.
4) (S)-Dihydroorotate => Orotate. (S)-Dihydroorotate + NAD+ <=> Orotate + H+ + NADH (R01869, EC 1.3.1.14). Catalysed by dihydroorotate dehydrogenase electron transfer subunit: PU629_16000; dihydroorotate dehydrogenase (NAD+) catalytic subunit: PU629_15995.
5) Orotate + 5-Phospho-alpha-D-ribose 1-diphosphate => Orotidine 5'-phosphate. Orotidine 5'-phosphate + Diphosphate <=> Orotate + 5-Phospho-alpha-D-ribose 1-diphosphate (R01870, EC 2.4.2.10). Catalysed by orotate phosphoribosyltransferase: pyrE (PU629_15985).
6) Orotidine 5'-phosphate => UMP. Orotidine 5'-phosphate <=> UMP + CO2 (R00965, EC 4.1.1.23). Catalysed by orotidine-5'-phosphate decarboxylase: pyrF (PU629_15990).

Further reactions
  4-Hydroxy-3-polyprenylbenzoate => 2-Polyprenylphenol. 2-Polyprenylphenol + CO2 <=> 4-Hydroxy-3-polyprenylbenzoate (R04985, EC 4.1.1.98). Catalysed by flavin prenyltransferase: PU629_12790.
  2-Methoxy-6-all-trans-polyprenyl-1,4-benzoquinol => 5-Methoxy-2-methyl-3-(all-trans-polyprenyl)benzene-1,4-diol. S-Adenosyl-L-methionine + 2-Methoxy-6-all-trans-polyprenyl-1,4-benzoquinol <=> S-Adenosyl-L-homocysteine + 5-Methoxy-2-methyl-3-(all-trans-polyprenyl)benzene-1,4-diol (R09737, EC 2.1.1.201). Catalysed by demethylmenaquinone methyltransferase / 2-methoxy-6-polyprenyl-1,4-benzoquinol methylase: PU629_14535.
  Cob(II)yrinate a,c diamide => Adenosyl cobyrinate a,c diamide. 2 ATP + 2 Cob(II)yrinate a,c diamide + [Reduced NADPH---hemoprotein reductase] <=> 2 Triphosphate + 2 Adenosyl cobyrinate a,c diamide + [Oxidized NADPH---hemoprotein reductase] (R12184, EC 2.5.1.17). Catalysed by cob(I)alamin adenosyltransferase: PU629_19540.
  D-Fructose 6-phosphate => D-Mannose 6-phosphate. D-Mannose 6-phosphate <=> D-Fructose 6-phosphate (R00772, EC 5.3.1.8). Catalysed by mannose-6-phosphate isomerase: manA (PU629_01985), manA (PU629_03140).
  D-Glucose 1-phosphate => UDP-glucose. UTP + D-Glucose 1-phosphate <=> Diphosphate + UDP-glucose (R00289, EC 2.7.7.9). Catalysed by UTP--glucose-1-phosphate uridylyltransferase: galU (PU629_01940), galU (PU629_02715), galU (PU629_03095), galU (PU629_03170), galU (PU629_04145).
  UDP-glucose => UDP-glucuronate. UDP-glucose + H2O + 2 NAD+ <=> UDP-glucuronate + 2 NADH + 2 H+ (R00286, EC 1.1.1.22). Catalysed by UDPglucose 6-dehydrogenase: PU629_02775, PU629_04140.
  2-Oxo-3-hydroxy-4-phosphobutanoate <=> O-Phospho-4-hydroxy-L-threonine. O-Phospho-4-hydroxy-L-threonine + 2-Oxoglutarate <=> 2-Oxo-3-hydroxy-4-phosphobutanoate + L-Glutamate (R05085, EC 2.6.1.52). Catalysed by phosphoserine aminotransferase: serC (PU629_00910).
  Thiamine => Thiamin diphosphate. ATP + Thiamine <=> AMP + Thiamin diphosphate (R00619, EC 2.7.6.2). Catalysed by thiamine pyrophosphokinase: PU629_15910.
  (2R)-O-Phospho-3-sulfolactate => (2R)-3-Sulfolactate. (2R)-O-Phospho-3-sulfolactate + H2O <=> (2R)-3-Sulfolactate + Orthophosphate (R05789, EC 3.1.3.71). Catalysed by 2-phosphosulfolactate phosphatase: PU629_18650.
  3-Aminopropanal => beta-Alanine. 3-Aminopropanal + NAD+ + H2O <=> beta-Alanine + NADH + H+ (R00904, EC 1.2.1.3). Catalysed by aldehyde dehydrogenase (NAD+): PU629_00945, PU629_01960.
  [Lipoyl-carrier protein E2]-N6-octanoyl-L-lysine => Enzyme N6-(dihydrolipoyl)lysine. [Lipoyl-carrier protein E2]-N6-octanoyl-L-lysine + [Fe-S] cluster scaffold protein carrying a [4Fe-4S]2+ cluster + 2 S-Adenosyl-L-methionine + 2 Reduced [2Fe-2S] ferredoxin + 8 H+ <=> Enzyme N6-(dihydrolipoyl)lysine + [Fe-S] cluster scaffold protein + 2 Hydrogen sulfide + 4 Fe2+ + 2 L-Methionine + 2 5'-Deoxyadenosine + 2 Oxidized [2Fe-2S] ferredoxin (R12423, EC 2.8.1.8). Catalysed by lipoyl synthase: lipA.
  D-Ribose 5-phosphate + D-Glyceraldehyde 3-phosphate + L-Glutamine => Pyridoxal phosphate. D-Ribose 5-phosphate + D-Glyceraldehyde 3-phosphate + L-Glutamine <=> Pyridoxal phosphate + L-Glutamate + 3 H2O + Orthophosphate (R10089, EC 4.3.3.6). Catalysed by pyridoxal 5'-phosphate synthase pdxS subunit: pdxS (PU629_22400); pyridoxal 5'-phosphate synthase pdxT subunit: pdxT (PU629_22395).
  Phylloquinone => Phylloquinol. Phylloquinone + NADH + H+ <=> Phylloquinol + NAD+ (R03816, EC 1.6.5.2). Catalysed by NAD(P)H dehydrogenase (quinone): wrbA (PU629_14055), wrbA (PU629_18485); NAD(P)H dehydrogenase (quinone): PU629_17380.
  Heme => Heme O. Heme + H2O + trans,trans-Farnesyl diphosphate <=> Heme O + Diphosphate (R07411, EC 2.5.1.141). Catalysed by heme o synthase: cyoE (PU629_10100), cyoE (PU629_16370), PU629_18400.
  Heme O => Heme A. Heme O + H2O + 2 Acceptor <=> Heme A + 2 Reduced acceptor (R07412, EC 1.17.99.9). Catalysed by heme a synthase: PU629_16375.
  GTP => 7,8-Dihydroneopterin 3'-triphosphate. GTP + H2O <=> 7,8-Dihydroneopterin 3'-triphosphate + Formate (R00424, EC 3.5.4.16). Catalysed by GTP cyclohydrolase IA: folE.
  7,8-Dihydroneopterin 3'-triphosphate => 6-Pyruvoyltetrahydropterin. 7,8-Dihydroneopterin 3'-triphosphate <=> 6-Pyruvoyltetrahydropterin + Triphosphate (R04286, EC 4.2.3.12). Catalysed by 6-pyruvoyltetrahydropterin/6-carboxytetrahydropterin synthase: queD (PU629_16985), PU629_20615.
  4-Methyl-5-(2-phosphooxyethyl)thiazole + 4-Amino-5-hydroxymethyl-2-methylpyrimidine diphosphate => Thiamin monophosphate. 4-Amino-5-hydroxymethyl-2-methylpyrimidine diphosphate + 4-Methyl-5-(2-phosphooxyethyl)thiazole <=> Diphosphate + Thiamin monophosphate (R03223, EC 2.5.1.3). Catalysed by thiamine-phosphate pyrophosphorylase: thiE.
  Menaquinone => Menaquinol. Menaquinone + H+ + NADH <=> Menaquinol + NAD+ (R02964, EC 1.6.5.2). Catalysed by NAD(P)H dehydrogenase (quinone): wrbA; NAD(P)H dehydrogenase (quinone): PU629_17380.
  NAD+ => NADP+. ATP + NAD+ <=> ADP + NADP+ (R00104, EC 2.7.1.23). Catalysed by NAD+ kinase: PU629_17530.
  Dihydrofolate <=> Folate. Dihydrofolate + NAD+ <=> Folate + NADH + H+ (R02235, EC 1.5.1.3). Catalysed by dihydrofolate reductase: PU629_09425, PU629_11770.
  Folate => Tetrahydrofolate. Tetrahydrofolate + 2 NAD+ <=> Folate + 2 NADH + 2 H+ (R00937, EC 1.5.1.3). Catalysed by dihydrofolate reductase: PU629_09425, PU629_11770.
  Tetrahydrofolate <=> THF-L-glutamate. ATP + Tetrahydrofolate + L-Glutamate <=> ADP + Orthophosphate + THF-L-glutamate (R00942, EC 6.3.2.17). Catalysed by dihydrofolate synthase / folylpolyglutamate synthase: PU629_06665.
  Folate => Tetrahydrofolate. Tetrahydrofolate + 2 NADP+ <=> Folate + 2 NADPH + 2 H+ (R00940, EC 1.5.1.3). Catalysed by dihydrofolate reductase: PU629_09425, PU629_11770.
  Dihydrofolate <=> Folate. Dihydrofolate + NADP+ <=> Folate + NADPH + H+ (R02236, EC 1.5.1.3). Catalysed by dihydrofolate reductase: PU629_09425, PU629_11770.
  UDP-glucuronate <=> UDP-D-galacturonate (R01385, EC 5.1.3.6). Catalysed by UDP-glucuronate 4-epimerase: PU629_04135.
  4-Amino-5-hydroxymethyl-2-methylpyrimidine => 4-Amino-2-methyl-5-(phosphooxymethyl)pyrimidine. ATP + 4-Amino-5-hydroxymethyl-2-methylpyrimidine <=> ADP + 4-Amino-2-methyl-5-(phosphooxymethyl)pyrimidine (R03471, EC 2.7.1.49). Catalysed by hydroxymethylpyrimidine/phosphomethylpyrimidine kinase: thiD.
  5-(2-Hydroxyethyl)-4-methylthiazole => 4-Methyl-5-(2-phosphooxyethyl)thiazole. ATP + 5-(2-Hydroxyethyl)-4-methylthiazole <=> ADP + 4-Methyl-5-(2-phosphooxyethyl)thiazole (R04448, EC 2.7.1.50). Catalysed by hydroxyethylthiazole kinase: thiM (PU629_09855).
  Enzyme N6-(dihydrolipoyl)lysine <=> Enzyme N6-(lipoyl)lysine. Enzyme N6-(dihydrolipoyl)lysine + NAD+ <=> Enzyme N6-(lipoyl)lysine + NADH + H+ (R07618, EC 1.8.1.4). Catalysed by dihydrolipoyl dehydrogenase: lpdA (PU629_08225), lpdA (PU629_11245), lpdA (PU629_16615).
  L-Methionine => S-Adenosyl-L-methionine. Orthophosphate + Diphosphate + S-Adenosyl-L-methionine <=> ATP + L-Methionine + H2O (R00177, EC 2.5.1.6). Catalysed by S-adenosylmethionine synthetase: metK (PU629_05615).
  Nicotinate => Nicotinate D-ribonucleotide. Nicotinate D-ribonucleotide + Diphosphate + ADP + Orthophosphate <=> Nicotinate + 5-Phospho-alpha-D-ribose 1-diphosphate + ATP + H2O + H+ (R01724, EC 6.3.4.21). Catalysed by nicotinate phosphoribosyltransferase: PU629_10905.
  Cob(I)alamin => Cobamide coenzyme. ATP + Cob(I)alamin <=> Triphosphate + Cobamide coenzyme (R01492, EC 2.5.1.17). Catalysed by cob(I)alamin adenosyltransferase: PU629_19540.
  L-Cysteine => [Enzyme]-S-sulfanylcysteine. [Enzyme]-cysteine + L-Cysteine <=> [Enzyme]-S-sulfanylcysteine + L-Alanine (R07460, EC 2.8.1.7). Catalysed by cysteine desulfurase: PU629_05785, PU629_06900, PU629_19935.
  Octanoic acid => [Lipoyl-carrier protein E2]-N6-octanoyl-L-lysine. ATP + Octanoic acid + Lipoyl-carrier protein E2 <=> [Lipoyl-carrier protein E2]-N6-octanoyl-L-lysine + AMP + Diphosphate (R12429, EC 6.3.1.20). Catalysed by lipoate---protein ligase: PU629_04055, PU629_12590.
  7,8-Dihydrobiopterin => Tetrahydrobiopterin. Tetrahydrobiopterin + NADP+ <=> 7,8-Dihydrobiopterin + NADPH + H+ (R11765, EC 1.5.1.3). Catalysed by dihydrofolate reductase: PU629_09425, PU629_11770.
  THF-polyglutamate <=> THF-polyglutamate. ATP + THF-polyglutamate(n) + L-Glutamate <=> ADP + Orthophosphate + THF-polyglutamate(n+1) (R04241, EC 6.3.2.17). Catalysed by dihydrofolate synthase / folylpolyglutamate synthase: PU629_06665.

Name of this pathway: Biosynthesis of cofactors - Pullulanibacillus sp. KACC 23026
KEGG pathway puk01240
Class: Pathway map

Modules complete in this genome
  Riboflavin biosynthesis, plants and bacteria, GTP => riboflavin/FMN/FAD (M00125)
  Tetrahydrofolate biosynthesis, GTP => THF (M00126)
  Adenine ribonucleotide biosynthesis, IMP => ADP,ATP (M00049)
  Pyrimidine ribonucleotide biosynthesis, UMP => UDP/UTP,CDP/CTP (M00052)
  C1-unit interconversion, prokaryotes (M00140)
  NAD biosynthesis, aspartate => quinolinate => NAD (M00115)
  Menaquinone biosynthesis, chorismate (+ polyprenyl-PP) => menaquinol (M00116)
  Pantothenate biosynthesis, valine/L-aspartate => pantothenate (M00119)
  Coenzyme A biosynthesis, pantothenate => CoA (M00120)
  Siroheme biosynthesis, glutamyl-tRNA => siroheme (M00846)
  Lipoic acid biosynthesis, animals and bacteria, octanoyl-ACP => dihydrolipoyl-H => dihydrolipoyl-E2 (M00883)
  Molybdenum cofactor biosynthesis, GTP => molybdenum cofactor (M00880)
  Heme biosynthesis, bacteria, glutamyl-tRNA => coproporphyrin III => heme (M00926)
  Pyridoxal phosphate biosynthesis, R5P + glyceraldehyde-3P + glutamine => pyridoxal-P (M00916)
